Glyoxylate Metabolism in an organism or community that the file does not name
Subsystem of bin_19 (msysbio/microbetag), a genome-scale metabolic model of an organism or community that the file does not name. It holds 4 reactions and 2 genes.
The model file names no subsystems; reactions are grouped by the subsystem or pathway that their identifiers have in BiGG, VMH, KEGG or MetaCyc, so a group may be only a fragment of its pathway.

- Dehydroglycine + H2O + H+ -> Glyoxylate + Ammonium in the cytosol. Dehydroglycine Hydratase, spontaneous (no gene).
- 2 Glyoxylate + H+ -> 2-Hydroxy-3-oxopropanoate + CO2 in the cytosol. Glyoxalate carboligase (EC 4.1.1.47), no gene assigned.
- Glyoxylate + H+ + NADH -> Glycolate + NAD+ in the cytosol. Glycolate dehydrogenase (NAD) (EC 1.1.1.26, 1.1.1.29, 1.1.1.79), encoded by c_000000000014_451079_452500__.
- ATP + (R)-Glycerate -> 3-Phospho-D-glycerate + ADP + H+ in the cytosol. Glycerate kinase (EC 2.7.1.31), encoded by c_000000000003_687923_689077__.